Pathway: 2-Oxocarboxylic acid metabolism - Corynebacterium mustelae
KEGG pathway cmv01210
Organism: Corynebacterium mustelae (Prokaryotes > Bacteria > Actinomycetota > Corynebacterium)
Genes are placed on KEGG's reference pathway by orthology. The organism may not use every step.
Class: Pathway map

2-Oxocarboxylic acids, also called 2-oxo acids and alpha-keto acids, are the most elementary set of metabolites that includes pyruvate (2-oxopropanoate), 2-oxobutanoate, oxaloacetate (2-oxosuccinate) and 2-oxoglutarate. This diagram illustrates the architecture of chain extension and modification reaction modules for 2-oxocarboxylic acids. The chain extension module RM001 is a tricarboxylic pathway where acetyl-CoA derived carbon is used to extend the chain length by one. The chain modification modules RM002 (including RM032) and RM033, together with a reductive amination step (RC00006 or RC00036), generate basic and branched-chain amino acids, respectively. The modification module RM030 is used in the biosynthesis of glucosinolates, a class of plant secondary metabolites, for conversion to oxime followed by addition of thio-glucose moiety. Furthermore, the chain extension from 2-oxoadipate to 2-oxosuberate is followed by coenzyme B biosynthesis in methonogenic archaea.

Valine/isoleucine biosynthesis, pyruvate => valine / 2-oxobutanoate => isoleucine (module M00019, complete in this genome)
(1) Pyruvate => (S)-2-Acetolactate. (S)-2-Acetolactate + CO2 <=> 2 Pyruvate (R00226, EC 2.2.1.6). Catalysed by acetolactate synthase I/II/III large subunit: ilvB (CMUST_06990); acetolactate synthase I/III small subunit: ilvH (CMUST_06995).
(2) (S)-2-Acetolactate <=> 3-Hydroxy-3-methyl-2-oxobutanoic acid (R05071, EC 1.1.1.86). Catalysed by ketol-acid reductoisomerase: ilvC (CMUST_07000).
(3) 3-Hydroxy-3-methyl-2-oxobutanoic acid => (R)-2,3-Dihydroxy-3-methylbutanoate. (R)-2,3-Dihydroxy-3-methylbutanoate + NADP+ <=> 3-Hydroxy-3-methyl-2-oxobutanoic acid + NADPH + H+ (R04440, EC 1.1.1.86). Catalysed by ketol-acid reductoisomerase: ilvC.
Alternative to steps 2-3: (S)-2-Acetolactate => (R)-2,3-Dihydroxy-3-methylbutanoate. (R)-2,3-Dihydroxy-3-methylbutanoate + NADP+ <=> (S)-2-Acetolactate + NADPH + H+ (R04439, EC 1.1.1.86). Catalysed by ketol-acid reductoisomerase: ilvC.
(4) (R)-2,3-Dihydroxy-3-methylbutanoate => 3-Methyl-2-oxobutanoic acid. (R)-2,3-Dihydroxy-3-methylbutanoate <=> 3-Methyl-2-oxobutanoic acid + H2O (R04441, EC 4.2.1.9). Catalysed by dihydroxy-acid dehydratase: ilvD (CMUST_06975).
(5) 3-Methyl-2-oxobutanoic acid <=> L-Valine. L-Valine + 2-Oxoglutarate <=> 3-Methyl-2-oxobutanoic acid + L-Glutamate (R01214, EC 2.6.1.42). Catalysed by branched-chain amino acid aminotransferase: ilvE (CMUST_11060).
(6) New starting compound: 2-Oxobutanoate => (S)-2-Aceto-2-hydroxybutanoate. Pyruvate + 2-Oxobutanoate <=> (S)-2-Aceto-2-hydroxybutanoate + CO2 (R08648, EC 2.2.1.6). Catalysed by acetolactate synthase I/II/III large subunit: ilvB; acetolactate synthase I/III small subunit: ilvH.
(7) (S)-2-Aceto-2-hydroxybutanoate <=> (R)-3-Hydroxy-3-methyl-2-oxopentanoate (R05069, EC 1.1.1.86). Catalysed by ketol-acid reductoisomerase: ilvC.
(8) (R)-3-Hydroxy-3-methyl-2-oxopentanoate => (R)-2,3-Dihydroxy-3-methylpentanoate. (R)-2,3-Dihydroxy-3-methylpentanoate + NADP+ <=> (R)-3-Hydroxy-3-methyl-2-oxopentanoate + NADPH + H+ (R05068, EC 1.1.1.86). Catalysed by ketol-acid reductoisomerase: ilvC.
(9) (R)-2,3-Dihydroxy-3-methylpentanoate => (S)-3-Methyl-2-oxopentanoic acid. (R)-2,3-Dihydroxy-3-methylpentanoate <=> (S)-3-Methyl-2-oxopentanoic acid + H2O (R05070, EC 4.2.1.9). Catalysed by dihydroxy-acid dehydratase: ilvD.
(10) (S)-3-Methyl-2-oxopentanoic acid <=> L-Isoleucine. L-Isoleucine + 2-Oxoglutarate <=> (S)-3-Methyl-2-oxopentanoic acid + L-Glutamate (R02199, EC 2.6.1.42). Catalysed by branched-chain amino acid aminotransferase: ilvE.

Citrate cycle, first carbon oxidation, oxaloacetate => 2-oxoglutarate (module M00010, complete in this genome)
(1) Oxaloacetate + Acetyl-CoA => Citrate. Citrate + CoA <=> Acetyl-CoA + H2O + Oxaloacetate (R00351, EC 2.3.3.1). Catalysed by citrate synthase: gltA (CMUST_04720).
(2) Citrate => Isocitrate. Citrate <=> cis-Aconitate + H2O (R01325, EC 4.2.1.3). Catalysed by aconitate hydratase: acn (CMUST_08280). Then: Isocitrate <=> cis-Aconitate + H2O (R01900, EC 4.2.1.3). Catalysed by aconitate hydratase: acn. Alternatively: Citrate <=> Isocitrate (R01324, EC 4.2.1.3). Catalysed by aconitate hydratase: acn.
(3) Isocitrate => 2-Oxoglutarate. Isocitrate + NADP+ <=> Oxalosuccinate + NADPH + H+ (R01899, EC 1.1.1.42). Catalysed by isocitrate dehydrogenase: icd (CMUST_03240). Then: Oxalosuccinate <=> 2-Oxoglutarate + CO2 (R00268, EC 1.1.1.42). Catalysed by isocitrate dehydrogenase: icd. Alternatively: Isocitrate + NADP+ <=> 2-Oxoglutarate + CO2 + NADPH + H+ (R00267, EC 1.1.1.42). Catalysed by isocitrate dehydrogenase: icd.

Ornithine biosynthesis, glutamate => ornithine (module M00028, complete in this genome)
(1) L-Glutamate => N-Acetyl-L-glutamate. Acetyl-CoA + L-Glutamate <=> CoA + N-Acetyl-L-glutamate (R00259, EC 2.3.1.1). Catalysed by glutamate N-acetyltransferase / amino-acid N-acetyltransferase: argJ (CMUST_07585); N-acetylglutamate synthase: CMUST_13520.
(2) N-Acetyl-L-glutamate => N-Acetyl-L-glutamate 5-phosphate. ATP + N-Acetyl-L-glutamate <=> ADP + N-Acetyl-L-glutamate 5-phosphate (R02649, EC 2.7.2.8). Catalysed by acetylglutamate kinase: argB (CMUST_07590).
(3) N-Acetyl-L-glutamate 5-phosphate => N-Acetyl-L-glutamate 5-semialdehyde. N-Acetyl-L-glutamate 5-semialdehyde + Orthophosphate + NADP+ <=> N-Acetyl-L-glutamate 5-phosphate + NADPH + H+ (R03443, EC 1.2.1.38). Catalysed by N-acetyl-gamma-glutamyl-phosphate reductase: argC (CMUST_07580).
(4) N-Acetyl-L-glutamate 5-semialdehyde => N-Acetylornithine. N-Acetylornithine + 2-Oxoglutarate <=> N-Acetyl-L-glutamate 5-semialdehyde + L-Glutamate (R02283, EC 2.6.1.11). Catalysed by acetylornithine/N-succinyldiaminopimelate aminotransferase: argD (CMUST_07595).
(5) N-Acetylornithine => L-Ornithine. N-Acetylornithine + L-Glutamate <=> L-Ornithine + N-Acetyl-L-glutamate (R02282, EC 2.3.1.35). Catalysed by glutamate N-acetyltransferase / amino-acid N-acetyltransferase: argJ.

Leucine biosynthesis, 2-oxoisovalerate => 2-oxoisocaproate (module M00432, complete in this genome)
(1) 3-Methyl-2-oxobutanoic acid + Acetyl-CoA => alpha-Isopropylmalate. alpha-Isopropylmalate + CoA <=> Acetyl-CoA + 3-Methyl-2-oxobutanoic acid + H2O (R01213, EC 2.3.3.13). Catalysed by 2-isopropylmalate synthase: leuA (CMUST_00905).
(2) alpha-Isopropylmalate => (2R,3S)-3-Isopropylmalate. alpha-Isopropylmalate <=> 2-Isopropylmaleate + H2O (R03968, EC 4.2.1.33). Catalysed by 3-isopropylmalate/(R)-2-methylmalate dehydratase large subunit: leuC (CMUST_07190); 3-isopropylmalate/(R)-2-methylmalate dehydratase small subunit: leuD (CMUST_07195). Then: (2R,3S)-3-Isopropylmalate <=> 2-Isopropylmaleate + H2O (R04001, EC 4.2.1.33). Catalysed by 3-isopropylmalate/(R)-2-methylmalate dehydratase large subunit: leuC; 3-isopropylmalate/(R)-2-methylmalate dehydratase small subunit: leuD.
(3) (2R,3S)-3-Isopropylmalate => 4-Methyl-2-oxopentanoate. (2R,3S)-3-Isopropylmalate + NAD+ <=> (2S)-2-Isopropyl-3-oxosuccinate + NADH + H+ (R04426, EC 1.1.1.85). Catalysed by 3-isopropylmalate dehydrogenase: leuB (CMUST_07050). Then: 4-Methyl-2-oxopentanoate + CO2 <=> (2S)-2-Isopropyl-3-oxosuccinate (R01652). Non-enzymatic.

Isoleucine biosynthesis, pyruvate => 2-oxobutanoate (module M00535, partly present)
(1) Pyruvate => (R)-2-Methylmalate. Reaction R07399. No gene is listed for this step.
(2) (R)-2-Methylmalate => 2-Methylmaleate. (R)-2-Methylmalate <=> 2-Methylmaleate + H2O (R03896, EC 4.2.1.35). Catalysed by 3-isopropylmalate/(R)-2-methylmalate dehydratase large subunit: leuC; 3-isopropylmalate/(R)-2-methylmalate dehydratase small subunit: leuD.
(3) 2-Methylmaleate => D-erythro-3-Methylmalate. 2-Methylmaleate + H2O <=> D-erythro-3-Methylmalate (R03898, EC 4.2.1.35). Catalysed by 3-isopropylmalate/(R)-2-methylmalate dehydratase large subunit: leuC; 3-isopropylmalate/(R)-2-methylmalate dehydratase small subunit: leuD.
(4) D-erythro-3-Methylmalate => 2-Oxobutanoate. 2-Oxobutanoate + CO2 + NADH + H+ <=> D-erythro-3-Methylmalate + NAD+ (R00994, EC 1.1.1.85). Catalysed by 3-isopropylmalate dehydrogenase: leuB.

Further reactions
L-Aspartate => 4-Phospho-L-aspartate. ATP + L-Aspartate <=> ADP + 4-Phospho-L-aspartate (R00480, EC 2.7.2.4). Catalysed by aspartate kinase: lysC (CMUST_00925).
4-Phospho-L-aspartate => L-Aspartate 4-semialdehyde. L-Aspartate 4-semialdehyde + Orthophosphate + NADP+ <=> 4-Phospho-L-aspartate + NADPH + H+ (R02291, EC 1.2.1.11). Catalysed by aspartate-semialdehyde dehydrogenase: asd (CMUST_00935).
2-Oxoglutarate <=> L-Glutamate. L-Alanine + 2-Oxoglutarate <=> Pyruvate + L-Glutamate (R00258, EC 2.6.1.2). Catalysed by alanine-synthesizing transaminase: aspC (CMUST_13910).
2-Oxoglutarate => Succinyl-CoA. 2-Oxoglutarate + CoA + NAD+ <=> Succinyl-CoA + CO2 + NADH + H+ (R08549, EC 1.2.1.105). Catalysed by dihydrolipoyl dehydrogenase: lpd (CMUST_01415); multifunctional 2-oxoglutarate metabolism enzyme: odhA (CMUST_06145).
2-Oxoadipate => Glutaryl-CoA. 2-Oxoadipate + CoA + NAD+ <=> Glutaryl-CoA + CO2 + NADH + H+ (R01933, EC 1.2.1.-). Catalysed by dihydrolipoyl dehydrogenase: lpd.
Pyruvate => Acetyl-CoA. Pyruvate + CoA + NAD+ <=> Acetyl-CoA + CO2 + NADH + H+ (R00209, EC 1.2.1.104). Catalysed by pyruvate dehydrogenase E1 component: aceE (CMUST_11330); dihydrolipoyl dehydrogenase: lpd; pyruvate dehydrogenase E2 component (dihydrolipoyllysine-residue acetyltransferase): aceF (CMUST_11075).
3-Methyl-2-oxobutanoic acid => 2-Methylpropanoyl-CoA. 3-Methyl-2-oxobutanoic acid + CoA + NAD+ <=> 2-Methylpropanoyl-CoA + CO2 + NADH + H+ (R01210, EC 1.2.1.25). Catalysed by dihydrolipoyl dehydrogenase: lpd.
2-Oxobutanoate <=> (S)-2-Aminobutanoate. (S)-2-Aminobutanoate + 2-Oxoglutarate <=> 2-Oxobutanoate + L-Glutamate (R10991, EC 2.6.1.42). Catalysed by branched-chain amino acid aminotransferase: ilvE.
(S)-3-Methyl-2-oxopentanoic acid => (S)-2-Methylbutanoyl-CoA. (S)-3-Methyl-2-oxopentanoic acid + CoA + NAD+ <=> (S)-2-Methylbutanoyl-CoA + CO2 + NADH + H+ (R03171, EC 1.2.1.25). Catalysed by dihydrolipoyl dehydrogenase: lpd.
alpha-Isopropylmalate => (2R,3S)-3-Isopropylmalate. (2R,3S)-3-Isopropylmalate <=> alpha-Isopropylmalate (R10170, EC 4.2.1.33). Catalysed by 3-isopropylmalate/(R)-2-methylmalate dehydratase large subunit: leuC; 3-isopropylmalate/(R)-2-methylmalate dehydratase small subunit: leuD.
(2R,3S)-3-Isopropylmalate => 4-Methyl-2-oxopentanoate. (2R,3S)-3-Isopropylmalate + NAD+ <=> 4-Methyl-2-oxopentanoate + CO2 + NADH + H+ (R10052, EC 1.1.1.85). Catalysed by 3-isopropylmalate dehydrogenase: leuB.
4-Methyl-2-oxopentanoate <=> L-Leucine. L-Leucine + 2-Oxoglutarate <=> 4-Methyl-2-oxopentanoate + L-Glutamate (R01090, EC 2.6.1.42). Catalysed by branched-chain amino acid aminotransferase: ilvE.
4-Methyl-2-oxopentanoate => 3-Methylbutanoyl-CoA. 4-Methyl-2-oxopentanoate + CoA + NAD+ <=> 3-Methylbutanoyl-CoA + CO2 + NADH + H+ (R01651, EC 1.2.1.25). Catalysed by dihydrolipoyl dehydrogenase: lpd.
2-(2'-Methylthio)ethylmalic acid <=> 3-(2'-Methylthio)ethylmalic acid (R08620, EC 4.2.1.170). Catalysed by 3-isopropylmalate/(R)-2-methylmalate dehydratase large subunit: leuC.
Links 2-Oxo-5-methylthiopentanoic acid and Homomethionine. 2-Oxo-5-methylthiopentanoic acid + L-Amino acid <=> Homomethionine + 2-Oxo acid (R08622, EC 2.6.1.-). Catalysed by branched-chain amino acid aminotransferase: ilvE.
2-(3'-Methylthio)propylmalic acid <=> 3-(3'-Methylthio)propylmalic acid (R08624, EC 4.2.1.170). Catalysed by 3-isopropylmalate/(R)-2-methylmalate dehydratase large subunit: leuC.
Links 2-Oxo-6-methylthiohexanoic acid and Dihomomethionine. 2-Oxo-6-methylthiohexanoic acid + L-Amino acid <=> Dihomomethionine + 2-Oxo acid (R08626, EC 2.6.1.-). Catalysed by branched-chain amino acid aminotransferase: ilvE.
2-(4'-Methylthio)butylmalic acid <=> 3-(4'-Methylthio)butylmalic acid (R08628, EC 4.2.1.170). Catalysed by 3-isopropylmalate/(R)-2-methylmalate dehydratase large subunit: leuC.
2-(5'-Methylthio)pentylmalic acid <=> 3-(5'-Methylthio)pentylmalic acid (R08634, EC 4.2.1.170). Catalysed by 3-isopropylmalate/(R)-2-methylmalate dehydratase large subunit: leuC.
2-(6'-Methylthio)hexylmalic acid <=> 3-(6'-Methylthio)hexylmalic acid (R08641, EC 4.2.1.170). Catalysed by 3-isopropylmalate/(R)-2-methylmalate dehydratase large subunit: leuC.
2-(7'-Methylthio)heptylmalic acid <=> 3-(7'-Methylthio)heptylmalic acid (R08645, EC 4.2.1.170). Catalysed by 3-isopropylmalate/(R)-2-methylmalate dehydratase large subunit: leuC.

Modules complete in this genome
Valine/isoleucine biosynthesis, pyruvate => valine / 2-oxobutanoate => isoleucine (M00019)
Ornithine biosynthesis, glutamate => ornithine (M00028)
Citrate cycle, first carbon oxidation, oxaloacetate => 2-oxoglutarate (M00010)
Citrate cycle, second carbon oxidation, 2-oxoglutarate => oxaloacetate (M00011)
Leucine biosynthesis, 2-oxoisovalerate => 2-oxoisocaproate (M00432)
Pyruvate oxidation, pyruvate => acetyl-CoA (M00307)

Related pathways
Citrate cycle (TCA cycle); Arginine biosynthesis; Alanine, aspartate and glutamate metabolism; Glycine, serine and threonine metabolism; Cysteine and methionine metabolism; Valine, leucine and isoleucine biosynthesis; Lysine biosynthesis; Lysine degradation; Pyruvate metabolism; Propanoate metabolism; Methane metabolism
